Pantothenate and coa biosynthesis in Saccharomyces cerevisiae S288C
Subsystem of The Consensus Genome-Scale Metabolic Model of Yeast (hongzhonglu/digital_cell_course), a genome-scale metabolic model of Saccharomyces cerevisiae S288C. It holds 10 reactions and 10 genes.

reaction | equation | compartment | EC | gene rule | PMID
r_0019: 2-dehydropantoate 2-reductase | 2-dehydropantoate + H+ + NADPH → (R)-pantoate + NADP(+) | cytoplasm | 1.1.1.169 | PAN5 [YHR063C] | -
r_0843: pantothenate synthase | (R)-pantoate + ATP + beta-alanine → (R)-pantothenate + AMP + diphosphate + H+ | cytoplasm | 6.3.2.1 | PAN6 [YIL145C] | -
r_0842: pantothenate kinase | (R)-pantothenate + ATP → (R)-4'-phosphopantothenic acid + ADP + H+ | cytoplasm | 2.7.1.33 | CAB1 [YDR531W] | -
r_0905: phosphopantothenate-cysteine ligase | (R)-4'-phosphopantothenic acid + CTP + L-cysteine → CMP + diphosphate + H+ + N-[(R)-4-phosphonopantothenoyl]-L-cysteine | cytoplasm | 6.3.2.5 | CAB2 [YIL083C] | -
r_0906: phosphopantothenoylcysteine decarboxylase | H+ + N-[(R)-4-phosphonopantothenoyl]-L-cysteine → CO2 + pantetheine 4'-phosphate | cytoplasm | 4.1.1.36 | CAB3 [YKL088W] and SIS2 [YKR072C] and VHS3 [YOR054C] | -
r_0841: pantetheine-phosphate adenylyltransferase | ATP + H+ + pantetheine 4'-phosphate → 3'-dephospho-CoA + diphosphate | cytoplasm | 2.7.7.3 | CAB4 [YGR277C] | 19266201
r_1736: dephospho-CoA kinase | 3'-dephospho-CoA + ATP → ADP + CoA + H+ | cytoplasm | - | CAB5 [YDR196C] | -
r_0063: 3-methyl-2-oxobutanoate hydroxymethyltransferase | 3-methyl-2-oxobutanoate + 5,10-methylenetetrahydrofolate + H2O → 2-dehydropantoate + THF | mitochondrion | 2.1.2.11 | ECM31 [YBR176W] | -
r_1997: panthetheine-phosphate adenylyltransferase | ATP + H+ + pantetheine 4'-phosphate → 3'-dephospho-CoA + diphosphate | mitochondrion | - | - | -
r_0334: dephospho-CoA kinase | 3'-dephospho-CoA + ATP → ADP + CoA + H+ | mitochondrion | 2.7.1.24 | CAB5 [YDR196C] | -